pyridoxal 5'-phosphate salvage II (plants) in an organism or community that the file does not name
Subsystem of output_orthofinder_from_IAI1 (PaulineGHG/aucomana), a genome-scale metabolic model of an organism or community that the file does not name. It holds 6 reactions and 4 genes.

1. pyridoxal-pyridoxamine kinase/hydroxymethylpyrimidine kinase
   ATP + pyridoxine => H+ + ADP + pyridoxine 5'-phosphate  (cytosol)
   Genes: (c2953) or (c2028)

2. pyridoxine 5'-phosphate oxidase
   dioxygen + pyridoxine 5'-phosphate => hydrogen peroxide + pyridoxal 5'-phosphate  (cytosol)
   Genes: c2030

3. thiamin pyrimidine pyrophosphate hydrolase
   pyridoxal 5'-phosphate + H2O => pyridoxal + phosphate  (cytosol)
   Genes: c0562

4. pyridoxal-pyridoxamine kinase/hydroxymethylpyrimidine kinase
   pyridoxal + ATP => pyridoxal 5'-phosphate + H+ + ADP  (cytosol)
   Genes: (c2953) or (c2028)

5. pyridoxal-pyridoxamine kinase/hydroxymethylpyrimidine kinase
   ATP + pyridoxamine => H+ + ADP + pyridoxamine 5'-phosphate  (cytosol)
   Genes: (c2953) or (c2028)

6. pyridoxine 5'-phosphate oxidase
   dioxygen + H2O + pyridoxamine 5'-phosphate => ammonium + hydrogen peroxide + pyridoxal 5'-phosphate  (cytosol)
   Genes: c2030